Biomass in an organism or community that the file does not name (part 2 of 4)
Subsystem of iRno_heart (BonnieDougherty/Cardiotoxicity), a genome-scale metabolic model of an organism or community that the file does not name. It holds 143 reactions and 27 genes.

35. RCR14157
   0.0001 (10Z)-heptadecenoyl-CoA + 0.0001 (11Z)-docosenoyl-CoA + 0.0001 (11Z)-eicosenoyl-CoA + 0.0001 (11Z,14Z)-eicosadienoyl-CoA + 0.0001 (11Z,14Z,17Z)-eicosatrienoyl-CoA + 0.0001 (13Z)-docosenoyl-CoA + 0.0001 (13Z)-eicosenoyl-CoA + 0.0001 (13Z)-octadecenoyl-CoA + 0.0001 (13Z,16Z)-docosadienoyl-CoA + 0.0001 (15Z)-tetracosenoyl-CoA + 0.0008 (4Z,7Z,10Z,13Z,16Z)-docosapentaenoyl-CoA + 0.0268 (4Z,7Z,10Z,13Z,16Z,19Z)-docosahexaenoyl-CoA + 0.0001 (5Z,8Z,11Z)-eicosatrienoyl-CoA + 0.0068 (5Z,8Z,11Z,14Z,17Z)-eicosapentaenoyl-CoA + 0.0001 (6Z,9Z)-octadecadienoyl-CoA + 0.0024 (6Z,9Z,12Z,15Z)-octadecatetraenoyl-CoA + 0.0001 (6Z,9Z,12Z,15Z,18Z)-tetracosapentaenoyl-CoA + 0.0001 (6Z,9Z,12Z,15Z,18Z,21Z)-tetracosahexaenoyl-CoA + 0.0001 (7Z)-octadecenoyl-CoA + 0.0001 (7Z)-tetradecenoyl-CoA + 0.0008 (7Z,10Z,13Z,16Z)-docosatetraenoyl-CoA + 0.0053 (7Z,10Z,13Z,16Z,19Z)-docosapentaenoyl-CoA + 0.0001 (8Z,11Z)-eicosadienoyl-CoA + 0.0001 (8Z,11Z,14Z,17Z)-eicosatetraenoyl-CoA + 0.0001 (9E)-octadecenoyl-CoA + 0.0001 (9E)-tetradecenoyl-CoA + 0.0001 (9Z,12Z,15Z,18Z)-tetracosatetraenoyl-CoA + 0.0001 (9Z,12Z,15Z,18Z,21Z)-tetracosapentaenoyl-CoA + 0.0001 10,13,16,19-docosatetraenoyl-CoA + 0.0001 10,13,16-docosatrienoyl-CoA + 0.0001 12,15,18,21-tetracosatetraenoyl-CoA + 0.0001 13,16,19-docosatrienoyl-CoA + 0.0001 5-tetradecenoyl-CoA + 0.0288 7-hexadecenoyl-CoA + 0.0001 9-eicosenoyl-CoA + 0.0001 9-heptadecenoyl-CoA + 0.0544 arachidonyl-CoA + 0.0241 cis-vaccenoyl-CoA + 0.0091 dihomo-gamma-linolenoyl-CoA + 0.0001 docosanoyl-CoA + 0.0001 eicosanoyl-CoA + 0.0048 gamma-linolenoyl-CoA + 0.0001 heneicosanoyl-CoA + 0.0001 heptadecanoyl-CoA + 0.0001 hexacosanoyl-CoA + 0.0001 hexacosenoyl-CoA + 0.0001 lauroyl-CoA + 0.0031 linolenoyl-CoA + 0.16 linoleoyl-CoA + 0.0174 myristoyl-CoA + 0.0001 nonadecanoyl-CoA + 0.2632 oleoyl-CoA + 0.0001 palmitoleoyl-CoA + 0.27 palmitoyl-CoA + 0.0001 pentadecanoyl-CoA + 0.118 stearoyl-CoA + 0.0001 tetracosanoyl-CoA + 0.0001 tricosanoyl-CoA + 0.0001 tridecanoyl-CoA → acyl-CoA-CL pool  (cytosol)
   Evidence: PMID 1550861

36. RCR14158
   0.0001 (10Z)-heptadecenoyl-CoA + 0.0001 (11Z)-docosenoyl-CoA + 0.0001 (11Z)-eicosenoyl-CoA + 0.0001 (11Z,14Z)-eicosadienoyl-CoA + 0.0001 (11Z,14Z,17Z)-eicosatrienoyl-CoA + 0.0001 (13Z)-docosenoyl-CoA + 0.0001 (13Z)-eicosenoyl-CoA + 0.0001 (13Z)-octadecenoyl-CoA + 0.0001 (13Z,16Z)-docosadienoyl-CoA + 0.0001 (15Z)-tetracosenoyl-CoA + 0.0016 (4Z,7Z,10Z,13Z,16Z)-docosapentaenoyl-CoA + 0.0081 (4Z,7Z,10Z,13Z,16Z,19Z)-docosahexaenoyl-CoA + 0.0001 (5Z,8Z,11Z)-eicosatrienoyl-CoA + 0.0003 (5Z,8Z,11Z,14Z,17Z)-eicosapentaenoyl-CoA + 0.0001 (6Z,9Z)-octadecadienoyl-CoA + 0.0025 (6Z,9Z,12Z,15Z)-octadecatetraenoyl-CoA + 0.0001 (6Z,9Z,12Z,15Z,18Z)-tetracosapentaenoyl-CoA + 0.0001 (6Z,9Z,12Z,15Z,18Z,21Z)-tetracosahexaenoyl-CoA + 0.0001 (7Z)-octadecenoyl-CoA + 0.0001 (7Z)-tetradecenoyl-CoA + 0.0032 (7Z,10Z,13Z,16Z)-docosatetraenoyl-CoA + 0.0018 (7Z,10Z,13Z,16Z,19Z)-docosapentaenoyl-CoA + 0.0001 (8Z,11Z)-eicosadienoyl-CoA + 0.0001 (8Z,11Z,14Z,17Z)-eicosatetraenoyl-CoA + 0.0001 (9E)-octadecenoyl-CoA + 0.0001 (9E)-tetradecenoyl-CoA + 0.0001 (9Z,12Z,15Z,18Z)-tetracosatetraenoyl-CoA + 0.0001 (9Z,12Z,15Z,18Z,21Z)-tetracosapentaenoyl-CoA + 0.0001 10,13,16,19-docosatetraenoyl-CoA + 0.0001 10,13,16-docosatrienoyl-CoA + 0.0001 12,15,18,21-tetracosatetraenoyl-CoA + 0.0001 13,16,19-docosatrienoyl-CoA + 0.0001 5-tetradecenoyl-CoA + 0.0229 7-hexadecenoyl-CoA + 0.0001 9-eicosenoyl-CoA + 0.0001 9-heptadecenoyl-CoA + 0.0521 arachidonyl-CoA + 0.0217 cis-vaccenoyl-CoA + 0.0023 dihomo-gamma-linolenoyl-CoA + 0.0001 docosanoyl-CoA + 0.0001 eicosanoyl-CoA + 0.003 gamma-linolenoyl-CoA + 0.0001 heneicosanoyl-CoA + 0.0001 heptadecanoyl-CoA + 0.0001 hexacosanoyl-CoA + 0.0001 hexacosenoyl-CoA + 0.0001 lauroyl-CoA + 0.0119 linolenoyl-CoA + 0.281 linoleoyl-CoA + 0.0024 myristoyl-CoA + 0.0001 nonadecanoyl-CoA + 0.4226 oleoyl-CoA + 0.0001 palmitoleoyl-CoA + 0.12 palmitoyl-CoA + 0.0001 pentadecanoyl-CoA + 0.0384 stearoyl-CoA + 0.0001 tetracosanoyl-CoA + 0.0001 tricosanoyl-CoA + 0.0001 tridecanoyl-CoA → acyl-CoA-LD-TG2 pool  (cytosol)
   Evidence: PMID 16137923

37. RCR14159
   0.0001 (10Z)-heptadecenoyl-CoA + 0.0001 (11Z)-docosenoyl-CoA + 0.0001 (11Z)-eicosenoyl-CoA + 0.0001 (11Z,14Z)-eicosadienoyl-CoA + 0.0001 (11Z,14Z,17Z)-eicosatrienoyl-CoA + 0.0001 (13Z)-docosenoyl-CoA + 0.0001 (13Z)-eicosenoyl-CoA + 0.0001 (13Z)-octadecenoyl-CoA + 0.0001 (13Z,16Z)-docosadienoyl-CoA + 0.0001 (15Z)-tetracosenoyl-CoA + 0.0011 (4Z,7Z,10Z,13Z,16Z)-docosapentaenoyl-CoA + 0.0221 (4Z,7Z,10Z,13Z,16Z,19Z)-docosahexaenoyl-CoA + 0.0001 (5Z,8Z,11Z)-eicosatrienoyl-CoA + 0.0035 (5Z,8Z,11Z,14Z,17Z)-eicosapentaenoyl-CoA + 0.0001 (6Z,9Z)-octadecadienoyl-CoA + 0.0026 (6Z,9Z,12Z,15Z)-octadecatetraenoyl-CoA + 0.0001 (6Z,9Z,12Z,15Z,18Z)-tetracosapentaenoyl-CoA + 0.0001 (6Z,9Z,12Z,15Z,18Z,21Z)-tetracosahexaenoyl-CoA + 0.0001 (7Z)-octadecenoyl-CoA + 0.0001 (7Z)-tetradecenoyl-CoA + 0.0022 (7Z,10Z,13Z,16Z)-docosatetraenoyl-CoA + 0.0038 (7Z,10Z,13Z,16Z,19Z)-docosapentaenoyl-CoA + 0.0001 (8Z,11Z)-eicosadienoyl-CoA + 0.0001 (8Z,11Z,14Z,17Z)-eicosatetraenoyl-CoA + 0.0001 (9E)-octadecenoyl-CoA + 0.0001 (9E)-tetradecenoyl-CoA + 0.0001 (9Z,12Z,15Z,18Z)-tetracosatetraenoyl-CoA + 0.0001 (9Z,12Z,15Z,18Z,21Z)-tetracosapentaenoyl-CoA + 0.0001 10,13,16,19-docosatetraenoyl-CoA + 0.0001 10,13,16-docosatrienoyl-CoA + 0.0001 12,15,18,21-tetracosatetraenoyl-CoA + 0.0001 13,16,19-docosatrienoyl-CoA + 0.0001 5-tetradecenoyl-CoA + 0.014 7-hexadecenoyl-CoA + 0.0001 9-eicosenoyl-CoA + 0.0001 9-heptadecenoyl-CoA + 0.0264 arachidonyl-CoA + 0.0194 cis-vaccenoyl-CoA + 0.0141 dihomo-gamma-linolenoyl-CoA + 0.0001 docosanoyl-CoA + 0.0001 eicosanoyl-CoA + 0.0081 gamma-linolenoyl-CoA + 0.0001 heneicosanoyl-CoA + 0.0001 heptadecanoyl-CoA + 0.0001 hexacosanoyl-CoA + 0.0001 hexacosenoyl-CoA + 0.0001 lauroyl-CoA + 0.0023 linolenoyl-CoA + 0.278 linoleoyl-CoA + 0.003 myristoyl-CoA + 0.0001 nonadecanoyl-CoA + 0.4519 oleoyl-CoA + 0.0001 palmitoleoyl-CoA + 0.0849 palmitoyl-CoA + 0.0001 pentadecanoyl-CoA + 0.0584 stearoyl-CoA + 0.0001 tetracosanoyl-CoA + 0.0001 tricosanoyl-CoA + 0.0001 tridecanoyl-CoA → acyl-CoA-LD-TG3 pool  (cytosol)
   Evidence: PMID 16137923

38. RCR14160
   0.0005 (10Z)-heptadecenoyl-CoA + 0.0005 (11Z)-docosenoyl-CoA + 0.0005 (11Z)-eicosenoyl-CoA + 0.0005 (11Z,14Z)-eicosadienoyl-CoA + 0.0005 (11Z,14Z,17Z)-eicosatrienoyl-CoA + 0.0005 (13Z)-docosenoyl-CoA + 0.0005 (13Z)-eicosenoyl-CoA + 0.0005 (13Z)-octadecenoyl-CoA + 0.0005 (13Z,16Z)-docosadienoyl-CoA + 0.0005 (15Z)-tetracosenoyl-CoA + 0.0039 (4Z,7Z,10Z,13Z,16Z)-docosapentaenoyl-CoA + 0.0252 (4Z,7Z,10Z,13Z,16Z,19Z)-docosahexaenoyl-CoA + 0.0005 (5Z,8Z,11Z)-eicosatrienoyl-CoA + 0.0109 (5Z,8Z,11Z,14Z,17Z)-eicosapentaenoyl-CoA + 0.0005 (6Z,9Z)-octadecadienoyl-CoA + 0.0026 (6Z,9Z,12Z,15Z)-octadecatetraenoyl-CoA + 0.0005 (6Z,9Z,12Z,15Z,18Z)-tetracosapentaenoyl-CoA + 0.0005 (6Z,9Z,12Z,15Z,18Z,21Z)-tetracosahexaenoyl-CoA + 0.0005 (7Z)-octadecenoyl-CoA + 0.0005 (7Z)-tetradecenoyl-CoA + 0.0011 (7Z,10Z,13Z,16Z)-docosatetraenoyl-CoA + 0.0056 (7Z,10Z,13Z,16Z,19Z)-docosapentaenoyl-CoA + 0.0005 (8Z,11Z)-eicosadienoyl-CoA + 0.0178 (8Z,11Z,14Z,17Z)-eicosatetraenoyl-CoA + 0.0005 (9E)-octadecenoyl-CoA + 0.0005 (9E)-tetradecenoyl-CoA + 0.0005 (9Z,12Z,15Z,18Z)-tetracosatetraenoyl-CoA + 0.0005 (9Z,12Z,15Z,18Z,21Z)-tetracosapentaenoyl-CoA + 0.0005 10,13,16,19-docosatetraenoyl-CoA + 0.0005 10,13,16-docosatrienoyl-CoA + 0.0005 12,15,18,21-tetracosatetraenoyl-CoA + 0.0005 13,16,19-docosatrienoyl-CoA + 0.0005 5-tetradecenoyl-CoA + 0.0105 7-hexadecenoyl-CoA + 0.0005 9-eicosenoyl-CoA + 0.0005 9-heptadecenoyl-CoA + 0.0709 arachidonyl-CoA + 0.0271 cis-vaccenoyl-CoA + 0.0228 dihomo-gamma-linolenoyl-CoA + 0.0005 docosanoyl-CoA + 0.0005 eicosanoyl-CoA + 0.0036 gamma-linolenoyl-CoA + 0.0005 heneicosanoyl-CoA + 0.0005 heptadecanoyl-CoA + 0.0005 hexacosanoyl-CoA + 0.0005 hexacosenoyl-CoA + 0.0005 lauroyl-CoA + 0.0047 linolenoyl-CoA + 0.2479 linoleoyl-CoA + 0.0054 myristoyl-CoA + 0.0005 nonadecanoyl-CoA + 0.1143 oleoyl-CoA + 0.0005 palmitoleoyl-CoA + 0.2781 palmitoyl-CoA + 0.0005 pentadecanoyl-CoA + 0.1271 stearoyl-CoA + 0.0005 tetracosanoyl-CoA + 0.0005 tricosanoyl-CoA + 0.0005 tridecanoyl-CoA → acyl-CoA-LD-PC pool  (cytosol)
   Evidence: PMID 16137923

39. RCR14161
   0.0005 (10Z)-heptadecenoyl-CoA + 0.0005 (11Z)-docosenoyl-CoA + 0.0005 (11Z)-eicosenoyl-CoA + 0.0005 (11Z,14Z)-eicosadienoyl-CoA + 0.0005 (11Z,14Z,17Z)-eicosatrienoyl-CoA + 0.0005 (13Z)-docosenoyl-CoA + 0.0005 (13Z)-eicosenoyl-CoA + 0.0005 (13Z)-octadecenoyl-CoA + 0.0005 (13Z,16Z)-docosadienoyl-CoA + 0.0005 (15Z)-tetracosenoyl-CoA + 0.0052 (4Z,7Z,10Z,13Z,16Z)-docosapentaenoyl-CoA + 0.0459 (4Z,7Z,10Z,13Z,16Z,19Z)-docosahexaenoyl-CoA + 0.0005 (5Z,8Z,11Z)-eicosatrienoyl-CoA + 0.0221 (5Z,8Z,11Z,14Z,17Z)-eicosapentaenoyl-CoA + 0.0005 (6Z,9Z)-octadecadienoyl-CoA + 0.0025 (6Z,9Z,12Z,15Z)-octadecatetraenoyl-CoA + 0.0005 (6Z,9Z,12Z,15Z,18Z)-tetracosapentaenoyl-CoA + 0.0005 (6Z,9Z,12Z,15Z,18Z,21Z)-tetracosahexaenoyl-CoA + 0.0005 (7Z)-octadecenoyl-CoA + 0.0005 (7Z)-tetradecenoyl-CoA + 0.0007 (7Z,10Z,13Z,16Z)-docosatetraenoyl-CoA + 0.0067 (7Z,10Z,13Z,16Z,19Z)-docosapentaenoyl-CoA + 0.0005 (8Z,11Z)-eicosadienoyl-CoA + 0.0163 (8Z,11Z,14Z,17Z)-eicosatetraenoyl-CoA + 0.0005 (9E)-octadecenoyl-CoA + 0.0005 (9E)-tetradecenoyl-CoA + 0.0005 (9Z,12Z,15Z,18Z)-tetracosatetraenoyl-CoA + 0.0005 (9Z,12Z,15Z,18Z,21Z)-tetracosapentaenoyl-CoA + 0.0005 10,13,16,19-docosatetraenoyl-CoA + 0.0005 10,13,16-docosatrienoyl-CoA + 0.0005 12,15,18,21-tetracosatetraenoyl-CoA + 0.0005 13,16,19-docosatrienoyl-CoA + 0.0005 5-tetradecenoyl-CoA + 0.0327 7-hexadecenoyl-CoA + 0.0005 9-eicosenoyl-CoA + 0.0005 9-heptadecenoyl-CoA + 0.2125 arachidonyl-CoA + 0.0285 cis-vaccenoyl-CoA + 0.0411 dihomo-gamma-linolenoyl-CoA + 0.0005 docosanoyl-CoA + 0.0005 eicosanoyl-CoA + 0.0011 gamma-linolenoyl-CoA + 0.0005 heneicosanoyl-CoA + 0.0005 heptadecanoyl-CoA + 0.0005 hexacosanoyl-CoA + 0.0005 hexacosenoyl-CoA + 0.0005 lauroyl-CoA + 0.0166 linolenoyl-CoA + 0.1312 linoleoyl-CoA + 0.0319 myristoyl-CoA + 0.0005 nonadecanoyl-CoA + 0.0619 oleoyl-CoA + 0.0005 palmitoleoyl-CoA + 0.1243 palmitoyl-CoA + 0.0005 pentadecanoyl-CoA + 0.1983 stearoyl-CoA + 0.0005 tetracosanoyl-CoA + 0.0005 tricosanoyl-CoA + 0.0005 tridecanoyl-CoA → acyl-CoA-LD-PE pool  (cytosol)
   Evidence: PMID 16137923

40. RCR14162
   0.0005 (10Z)-heptadecenoyl-CoA + 0.0005 (11Z)-docosenoyl-CoA + 0.0005 (11Z)-eicosenoyl-CoA + 0.0005 (11Z,14Z)-eicosadienoyl-CoA + 0.0005 (11Z,14Z,17Z)-eicosatrienoyl-CoA + 0.0005 (13Z)-docosenoyl-CoA + 0.0005 (13Z)-eicosenoyl-CoA + 0.0005 (13Z)-octadecenoyl-CoA + 0.0005 (13Z,16Z)-docosadienoyl-CoA + 0.0005 (15Z)-tetracosenoyl-CoA + 0.0055 (4Z,7Z,10Z,13Z,16Z)-docosapentaenoyl-CoA + 0.0931 (4Z,7Z,10Z,13Z,16Z,19Z)-docosahexaenoyl-CoA + 0.0005 (5Z,8Z,11Z)-eicosatrienoyl-CoA + 0.0286 (5Z,8Z,11Z,14Z,17Z)-eicosapentaenoyl-CoA + 0.0005 (6Z,9Z)-octadecadienoyl-CoA + 0.0025 (6Z,9Z,12Z,15Z)-octadecatetraenoyl-CoA + 0.0005 (6Z,9Z,12Z,15Z,18Z)-tetracosapentaenoyl-CoA + 0.0005 (6Z,9Z,12Z,15Z,18Z,21Z)-tetracosahexaenoyl-CoA + 0.0005 (7Z)-octadecenoyl-CoA + 0.0005 (7Z)-tetradecenoyl-CoA + 0.0043 (7Z,10Z,13Z,16Z)-docosatetraenoyl-CoA + 0.0329 (7Z,10Z,13Z,16Z,19Z)-docosapentaenoyl-CoA + 0.0005 (8Z,11Z)-eicosadienoyl-CoA + 0.0174 (8Z,11Z,14Z,17Z)-eicosatetraenoyl-CoA + 0.0005 (9E)-octadecenoyl-CoA + 0.0005 (9E)-tetradecenoyl-CoA + 0.0005 (9Z,12Z,15Z,18Z)-tetracosatetraenoyl-CoA + 0.0005 (9Z,12Z,15Z,18Z,21Z)-tetracosapentaenoyl-CoA + 0.0005 10,13,16,19-docosatetraenoyl-CoA + 0.0005 10,13,16-docosatrienoyl-CoA + 0.0005 12,15,18,21-tetracosatetraenoyl-CoA + 0.0005 13,16,19-docosatrienoyl-CoA + 0.0005 5-tetradecenoyl-CoA + 0.0058 7-hexadecenoyl-CoA + 0.0005 9-eicosenoyl-CoA + 0.0005 9-heptadecenoyl-CoA + 0.2005 arachidonyl-CoA + 0.0131 cis-vaccenoyl-CoA + 0.0089 dihomo-gamma-linolenoyl-CoA + 0.0005 docosanoyl-CoA + 0.0005 eicosanoyl-CoA + 0.0011 gamma-linolenoyl-CoA + 0.0005 heneicosanoyl-CoA + 0.0005 heptadecanoyl-CoA + 0.0005 hexacosanoyl-CoA + 0.0005 hexacosenoyl-CoA + 0.0005 lauroyl-CoA + 0.0035 linolenoyl-CoA + 0.0177 linoleoyl-CoA + 0.0055 myristoyl-CoA + 0.0005 nonadecanoyl-CoA + 0.0323 oleoyl-CoA + 0.0005 palmitoleoyl-CoA + 0.0337 palmitoyl-CoA + 0.0005 pentadecanoyl-CoA + 0.4731 stearoyl-CoA + 0.0005 tetracosanoyl-CoA + 0.0005 tricosanoyl-CoA + 0.0005 tridecanoyl-CoA → acyl-CoA-LD-PS pool  (cytosol)
   Evidence: PMID 16137923

41. RCR14163
   0.0005 (10Z)-heptadecenoyl-CoA + 0.0005 (11Z)-docosenoyl-CoA + 0.0005 (11Z)-eicosenoyl-CoA + 0.0005 (11Z,14Z)-eicosadienoyl-CoA + 0.0005 (11Z,14Z,17Z)-eicosatrienoyl-CoA + 0.0005 (13Z)-docosenoyl-CoA + 0.0005 (13Z)-eicosenoyl-CoA + 0.0005 (13Z)-octadecenoyl-CoA + 0.0005 (13Z,16Z)-docosadienoyl-CoA + 0.0005 (15Z)-tetracosenoyl-CoA + 0.0124 (4Z,7Z,10Z,13Z,16Z)-docosapentaenoyl-CoA + 0.0269 (4Z,7Z,10Z,13Z,16Z,19Z)-docosahexaenoyl-CoA + 0.0005 (5Z,8Z,11Z)-eicosatrienoyl-CoA + 0.0043 (5Z,8Z,11Z,14Z,17Z)-eicosapentaenoyl-CoA + 0.0005 (6Z,9Z)-octadecadienoyl-CoA + 0.0027 (6Z,9Z,12Z,15Z)-octadecatetraenoyl-CoA + 0.0005 (6Z,9Z,12Z,15Z,18Z)-tetracosapentaenoyl-CoA + 0.0005 (6Z,9Z,12Z,15Z,18Z,21Z)-tetracosahexaenoyl-CoA + 0.0005 (7Z)-octadecenoyl-CoA + 0.0005 (7Z)-tetradecenoyl-CoA + 0.0031 (7Z,10Z,13Z,16Z)-docosatetraenoyl-CoA + 0.0101 (7Z,10Z,13Z,16Z,19Z)-docosapentaenoyl-CoA + 0.0005 (8Z,11Z)-eicosadienoyl-CoA + 0.0179 (8Z,11Z,14Z,17Z)-eicosatetraenoyl-CoA + 0.0005 (9E)-octadecenoyl-CoA + 0.0005 (9E)-tetradecenoyl-CoA + 0.0005 (9Z,12Z,15Z,18Z)-tetracosatetraenoyl-CoA + 0.0005 (9Z,12Z,15Z,18Z,21Z)-tetracosapentaenoyl-CoA + 0.0005 10,13,16,19-docosatetraenoyl-CoA + 0.0005 10,13,16-docosatrienoyl-CoA + 0.0005 12,15,18,21-tetracosatetraenoyl-CoA + 0.0005 13,16,19-docosatrienoyl-CoA + 0.0005 5-tetradecenoyl-CoA + 0.0053 7-hexadecenoyl-CoA + 0.0005 9-eicosenoyl-CoA + 0.0005 9-heptadecenoyl-CoA + 0.2118 arachidonyl-CoA + 0.0266 cis-vaccenoyl-CoA + 0.0228 dihomo-gamma-linolenoyl-CoA + 0.0005 docosanoyl-CoA + 0.0005 eicosanoyl-CoA + 0.0012 gamma-linolenoyl-CoA + 0.0005 heneicosanoyl-CoA + 0.0005 heptadecanoyl-CoA + 0.0005 hexacosanoyl-CoA + 0.0005 hexacosenoyl-CoA + 0.0005 lauroyl-CoA + 0.0019 linolenoyl-CoA + 0.0678 linoleoyl-CoA + 0.0056 myristoyl-CoA + 0.0005 nonadecanoyl-CoA + 0.136 oleoyl-CoA + 0.0005 palmitoleoyl-CoA + 0.0678 palmitoyl-CoA + 0.0005 pentadecanoyl-CoA + 0.3553 stearoyl-CoA + 0.0005 tetracosanoyl-CoA + 0.0005 tricosanoyl-CoA + 0.0005 tridecanoyl-CoA → acyl-CoA-LD-PI pool  (cytosol)
   Evidence: PMID 16137923

42. RCR14164
   0.002 (10Z)-heptadecenoyl-CoA + 0.002 (11Z)-docosenoyl-CoA + 0.002 (11Z)-eicosenoyl-CoA + 0.002 (11Z,14Z)-eicosadienoyl-CoA + 0.002 (11Z,14Z,17Z)-eicosatrienoyl-CoA + 0.002 (13Z)-docosenoyl-CoA + 0.002 (13Z)-eicosenoyl-CoA + 0.002 (13Z)-octadecenoyl-CoA + 0.002 (13Z,16Z)-docosadienoyl-CoA + 0.002 (15Z)-tetracosenoyl-CoA + 0.002 (4Z,7Z,10Z,13Z,16Z)-docosapentaenoyl-CoA + 0.003 (4Z,7Z,10Z,13Z,16Z,19Z)-docosahexaenoyl-CoA + 0.002 (5Z,8Z,11Z)-eicosatrienoyl-CoA + 0.0068 (5Z,8Z,11Z,14Z,17Z)-eicosapentaenoyl-CoA + 0.002 (6Z,9Z)-octadecadienoyl-CoA + 0.002 (6Z,9Z,12Z,15Z)-octadecatetraenoyl-CoA + 0.002 (6Z,9Z,12Z,15Z,18Z)-tetracosapentaenoyl-CoA + 0.002 (6Z,9Z,12Z,15Z,18Z,21Z)-tetracosahexaenoyl-CoA + 0.002 (7Z)-octadecenoyl-CoA + 0.002 (7Z)-tetradecenoyl-CoA + 0.002 (7Z,10Z,13Z,16Z)-docosatetraenoyl-CoA + 0.002 (7Z,10Z,13Z,16Z,19Z)-docosapentaenoyl-CoA + 0.002 (8Z,11Z)-eicosadienoyl-CoA + 0.002 (8Z,11Z,14Z,17Z)-eicosatetraenoyl-CoA + 0.002 (9E)-octadecenoyl-CoA + 0.002 (9E)-tetradecenoyl-CoA + 0.002 (9Z,12Z,15Z,18Z)-tetracosatetraenoyl-CoA + 0.002 (9Z,12Z,15Z,18Z,21Z)-tetracosapentaenoyl-CoA + 0.002 10,13,16,19-docosatetraenoyl-CoA + 0.002 10,13,16-docosatrienoyl-CoA + 0.002 12,15,18,21-tetracosatetraenoyl-CoA + 0.002 13,16,19-docosatrienoyl-CoA + 0.002 5-tetradecenoyl-CoA + 0.0358 7-hexadecenoyl-CoA + 0.002 9-eicosenoyl-CoA + 0.002 9-heptadecenoyl-CoA + 0.0136 arachidonyl-CoA + 0.0453 cis-vaccenoyl-CoA + 0.002 dihomo-gamma-linolenoyl-CoA + 0.002 docosanoyl-CoA + 0.002 eicosanoyl-CoA + 0.002 gamma-linolenoyl-CoA + 0.002 heneicosanoyl-CoA + 0.002 heptadecanoyl-CoA + 0.002 hexacosanoyl-CoA + 0.002 hexacosenoyl-CoA + 0.002 lauroyl-CoA + 0.0075 linolenoyl-CoA + 0.025 linoleoyl-CoA + 0.011 myristoyl-CoA + 0.002 nonadecanoyl-CoA + 0.061 oleoyl-CoA + 0.002 palmitoleoyl-CoA + 0.557 palmitoyl-CoA + 0.002 pentadecanoyl-CoA + 0.138 stearoyl-CoA + 0.002 tetracosanoyl-CoA + 0.002 tricosanoyl-CoA + 0.002 tridecanoyl-CoA → acyl-CoA-LD-SM pool  (cytosol)
   Evidence: PMID 16137923

43. RCR14165
   0.0001 (10Z)-heptadecenoyl-CoA + 0.0001 (11Z)-docosenoyl-CoA + 0.0001 (11Z)-eicosenoyl-CoA + 0.0001 (11Z,14Z)-eicosadienoyl-CoA + 0.0001 (11Z,14Z,17Z)-eicosatrienoyl-CoA + 0.0001 (13Z)-docosenoyl-CoA + 0.0001 (13Z)-eicosenoyl-CoA + 0.0001 (13Z)-octadecenoyl-CoA + 0.0001 (13Z,16Z)-docosadienoyl-CoA + 0.0001 (15Z)-tetracosenoyl-CoA + 0.0016 (4Z,7Z,10Z,13Z,16Z)-docosapentaenoyl-CoA + 0.0081 (4Z,7Z,10Z,13Z,16Z,19Z)-docosahexaenoyl-CoA + 0.0001 (5Z,8Z,11Z)-eicosatrienoyl-CoA + 0.0003 (5Z,8Z,11Z,14Z,17Z)-eicosapentaenoyl-CoA + 0.0001 (6Z,9Z)-octadecadienoyl-CoA + 0.0025 (6Z,9Z,12Z,15Z)-octadecatetraenoyl-CoA + 0.0001 (6Z,9Z,12Z,15Z,18Z)-tetracosapentaenoyl-CoA + 0.0001 (6Z,9Z,12Z,15Z,18Z,21Z)-tetracosahexaenoyl-CoA + 0.0001 (7Z)-octadecenoyl-CoA + 0.0001 (7Z)-tetradecenoyl-CoA + 0.0032 (7Z,10Z,13Z,16Z)-docosatetraenoyl-CoA + 0.0018 (7Z,10Z,13Z,16Z,19Z)-docosapentaenoyl-CoA + 0.0001 (8Z,11Z)-eicosadienoyl-CoA + 0.0001 (8Z,11Z,14Z,17Z)-eicosatetraenoyl-CoA + 0.0001 (9E)-octadecenoyl-CoA + 0.0001 (9E)-tetradecenoyl-CoA + 0.0001 (9Z,12Z,15Z,18Z)-tetracosatetraenoyl-CoA + 0.0001 (9Z,12Z,15Z,18Z,21Z)-tetracosapentaenoyl-CoA + 0.0001 10,13,16,19-docosatetraenoyl-CoA + 0.0001 10,13,16-docosatrienoyl-CoA + 0.0001 12,15,18,21-tetracosatetraenoyl-CoA + 0.0001 13,16,19-docosatrienoyl-CoA + 0.0001 5-tetradecenoyl-CoA + 0.0229 7-hexadecenoyl-CoA + 0.0001 9-eicosenoyl-CoA + 0.0001 9-heptadecenoyl-CoA + 0.0521 arachidonyl-CoA + 0.0217 cis-vaccenoyl-CoA + 0.0023 dihomo-gamma-linolenoyl-CoA + 0.0001 docosanoyl-CoA + 0.0001 eicosanoyl-CoA + 0.003 gamma-linolenoyl-CoA + 0.0001 heneicosanoyl-CoA + 0.0001 heptadecanoyl-CoA + 0.0001 hexacosanoyl-CoA + 0.0001 hexacosenoyl-CoA + 0.0001 lauroyl-CoA + 0.0119 linolenoyl-CoA + 0.281 linoleoyl-CoA + 0.0024 myristoyl-CoA + 0.0001 nonadecanoyl-CoA + 0.4226 oleoyl-CoA + 0.0001 palmitoleoyl-CoA + 0.12 palmitoyl-CoA + 0.0001 pentadecanoyl-CoA + 0.0384 stearoyl-CoA + 0.0001 tetracosanoyl-CoA + 0.0001 tricosanoyl-CoA + 0.0001 tridecanoyl-CoA → acyl-CoA-bile-PC pool  (cytosol)
   Evidence: PMID 3111757

44. RCR14166
   0.0001 1-acylglycerol-3P-10,13,16,19-doco + 0.0001 1-acylglycerol-3P-10,13,16-docosa + 0.0001 1-acylglycerol-3P-10-heptade + 0.0001 1-acylglycerol-3P-11,14,17-eico + 0.0001 1-acylglycerol-3P-11,14-eicosa + 0.0001 1-acylglycerol-3P-11-docose + 0.0001 1-acylglycerol-3P-11-eico + 0.0001 1-acylglycerol-3P-12,15,18,21-tetra + 0.0001 1-acylglycerol-3P-13,16,19-doco + 0.0001 1-acylglycerol-3P-13,16-docosa + 0.0001 1-acylglycerol-3P-13-docose + 0.0001 1-acylglycerol-3P-13-eicose + 0.0001 1-acylglycerol-3P-13-octade + 0.0001 1-acylglycerol-3P-15-tetra + 0.0081 1-acylglycerol-3P-4,7,10,13,16,19-doco + 0.0016 1-acylglycerol-3P-4,7,10,13,16-docosa + 0.0003 1-acylglycerol-3P-5,8,11,14,17-eico + 0.0001 1-acylglycerol-3P-5,8,11-eico + 0.0001 1-acylglycerol-3P-5-tetrade + 0.0001 1-acylglycerol-3P-6,9,12,15,18,21-tetra + 0.0001 1-acylglycerol-3P-6,9,12,15,18-tetraco + 0.0025 1-acylglycerol-3P-6,9,12,15-octa + 0.0001 1-acylglycerol-3P-6,9-octa + 0.0018 1-acylglycerol-3P-7,10,13,16,19-docosa + 0.0032 1-acylglycerol-3P-7,10,13,16-docosa + 0.0229 1-acylglycerol-3P-7-hexade + 0.0001 1-acylglycerol-3P-7-octade + 0.0001 1-acylglycerol-3P-7-tetrade + 0.0001 1-acylglycerol-3P-8,11,14,17-eico + 0.0001 1-acylglycerol-3P-8,11-eico + 0.0001 1-acylglycerol-3P-9,12,15,18,21-tetra + 0.0001 1-acylglycerol-3P-9,12,15,18-tetraco + 0.0001 1-acylglycerol-3P-9-eicose + 0.0001 1-acylglycerol-3P-9-heptade + 0.0001 1-acylglycerol-3P-9-octade + 0.0001 1-acylglycerol-3P-9-tetrade + 0.0521 1-acylglycerol-3P-arach + 0.0217 1-acylglycerol-3P-cis-vac + 0.0023 1-acylglycerol-3P-dihomo-gamma + 0.0001 1-acylglycerol-3P-docosa + 0.0001 1-acylglycerol-3P-eico + 0.003 1-acylglycerol-3P-gamma-lin + 0.0001 1-acylglycerol-3P-heneico + 0.0001 1-acylglycerol-3P-heptade + 0.0001 1-acylglycerol-3P-hexacosa + 0.0001 1-acylglycerol-3P-hexecose + 0.0001 1-acylglycerol-3P-laur + 0.281 1-acylglycerol-3P-lin + 0.0119 1-acylglycerol-3P-linolen + 0.0024 1-acylglycerol-3P-myrist + 0.0001 1-acylglycerol-3P-nanode + 0.4226 1-acylglycerol-3P-ol + 0.12 1-acylglycerol-3P-palm + 0.0001 1-acylglycerol-3P-palmn + 0.0001 1-acylglycerol-3P-pentade + 0.0384 1-acylglycerol-3P-stea + 0.0001 1-acylglycerol-3P-tetraco + 0.0001 1-acylglycerol-3P-trico + 0.0001 1-acylglycerol-3P-tridec → 1-acylglycerol-3P-bile-PC pool  (cytosol)
   Evidence: PMID 3111757

45. RCR14168
   fatty acid-LD-TG2 pool → 0.0001 (10Z)-heptadecenoic acid + 0.0001 (11Z,14Z)-eicosadienoic acid + 0.0001 (11Z,14Z,17Z)-eicosatrienoic acid + 0.0001 (13Z)-eicosenoic acid + 0.0001 (13Z)-octadecenoic acid + 0.0001 (13Z,16Z)-docosadienoic acid + 0.0016 (4Z,7Z,10Z,13Z,16Z)-DPA + 0.0001 (6Z,9Z)-octadecadienoic acid + 0.0001 (6Z,9Z,12Z,15Z,18Z)-TPA + 0.0001 (6Z,9Z,12Z,15Z,18Z,21Z)-THA + 0.0001 (7Z)-octadecenoic acid + 0.0001 (7Z)-tetradecenoic acid + 0.0001 (9E)-tetradecenoic acid + 0.0001 (9Z,12Z,15Z,18Z)-TTA + 0.0001 (9Z,12Z,15Z,18Z,21Z)-TPA + 0.0001 10,13,16,19-docosatetraenoic acid + 0.0001 10,13,16-docosatriynoic acid + 0.0001 12,15,18,21-tetracosatetraenoic acid + 0.0001 13,16,19-docosatrienoic acid + 0.0001 7-palmitoleic acid + 0.0001 8,11-eicosadienoic acid + 0.0001 9-eicosenoic acid + 0.0001 9-heptadecylenic acid + 0.0032 adrenic acid + 0.0521 arachidonate + 0.0001 behenic acid + 0.0001 cerotic acid + 0.0001 cis-cetoleic acid + 0.0001 cis-erucic acid + 0.0001 cis-gondoic acid + 0.0217 cis-vaccenic acid + 0.0081 DHA + 0.0023 dihomo-gamma-linolenate + 0.0018 DPA + 0.0001 eicosanoate + 0.0001 elaidate + 0.0003 EPA + 0.003 gamma-linolenate + 0.0001 henicosanoic acid + 0.0001 lauric acid + 0.0001 lignocerate + 0.281 linoleate + 0.0119 linolenate + 0.0001 margaric acid + 0.0001 mead acid + 0.0024 myristic acid + 0.0001 nervonic acid + 0.0001 nonadecylic acid + 0.4226 oleate + 0.0001 omega-3-arachidonic acid + 0.12 palmitate + 0.0229 palmitolate + 0.0001 pentadecylic acid + 0.0001 physeteric acid + 0.0384 stearate + 0.0025 stearidonic acid + 0.0001 tricosanoic acid + 0.0001 tridecylic acid + 0.0001 ximenic acid  (cytosol)
   Evidence: PMID 16137923 Closed in the default model.

46. RCR14170
   fatty acid-LD-PE pool → 0.0005 (10Z)-heptadecenoic acid + 0.0005 (11Z,14Z)-eicosadienoic acid + 0.0005 (11Z,14Z,17Z)-eicosatrienoic acid + 0.0005 (13Z)-eicosenoic acid + 0.0005 (13Z)-octadecenoic acid + 0.0005 (13Z,16Z)-docosadienoic acid + 0.0052 (4Z,7Z,10Z,13Z,16Z)-DPA + 0.0005 (6Z,9Z)-octadecadienoic acid + 0.0005 (6Z,9Z,12Z,15Z,18Z)-TPA + 0.0005 (6Z,9Z,12Z,15Z,18Z,21Z)-THA + 0.0005 (7Z)-octadecenoic acid + 0.0005 (7Z)-tetradecenoic acid + 0.0005 (9E)-tetradecenoic acid + 0.0005 (9Z,12Z,15Z,18Z)-TTA + 0.0005 (9Z,12Z,15Z,18Z,21Z)-TPA + 0.0005 10,13,16,19-docosatetraenoic acid + 0.0005 10,13,16-docosatriynoic acid + 0.0005 12,15,18,21-tetracosatetraenoic acid + 0.0005 13,16,19-docosatrienoic acid + 0.0005 7-palmitoleic acid + 0.0005 8,11-eicosadienoic acid + 0.0005 9-eicosenoic acid + 0.0005 9-heptadecylenic acid + 0.0007 adrenic acid + 0.2125 arachidonate + 0.0005 behenic acid + 0.0005 cerotic acid + 0.0005 cis-cetoleic acid + 0.0005 cis-erucic acid + 0.0005 cis-gondoic acid + 0.0285 cis-vaccenic acid + 0.0459 DHA + 0.0411 dihomo-gamma-linolenate + 0.0067 DPA + 0.0005 eicosanoate + 0.0005 elaidate + 0.0221 EPA + 0.0011 gamma-linolenate + 0.0005 henicosanoic acid + 0.0005 lauric acid + 0.0005 lignocerate + 0.1312 linoleate + 0.0166 linolenate + 0.0005 margaric acid + 0.0005 mead acid + 0.0319 myristic acid + 0.0005 nervonic acid + 0.0005 nonadecylic acid + 0.0619 oleate + 0.0163 omega-3-arachidonic acid + 0.1243 palmitate + 0.0327 palmitolate + 0.0005 pentadecylic acid + 0.0005 physeteric acid + 0.1983 stearate + 0.0025 stearidonic acid + 0.0005 tricosanoic acid + 0.0005 tridecylic acid + 0.0005 ximenic acid  (cytosol)
   Evidence: PMID 16137923 Closed in the default model.

47. RCR14171
   fatty acid-LD-PS pool → 0.0005 (10Z)-heptadecenoic acid + 0.0005 (11Z,14Z)-eicosadienoic acid + 0.0005 (11Z,14Z,17Z)-eicosatrienoic acid + 0.0005 (13Z)-eicosenoic acid + 0.0005 (13Z)-octadecenoic acid + 0.0005 (13Z,16Z)-docosadienoic acid + 0.0055 (4Z,7Z,10Z,13Z,16Z)-DPA + 0.0005 (6Z,9Z)-octadecadienoic acid + 0.0005 (6Z,9Z,12Z,15Z,18Z)-TPA + 0.0005 (6Z,9Z,12Z,15Z,18Z,21Z)-THA + 0.0005 (7Z)-octadecenoic acid + 0.0005 (7Z)-tetradecenoic acid + 0.0005 (9E)-tetradecenoic acid + 0.0005 (9Z,12Z,15Z,18Z)-TTA + 0.0005 (9Z,12Z,15Z,18Z,21Z)-TPA + 0.0005 10,13,16,19-docosatetraenoic acid + 0.0005 10,13,16-docosatriynoic acid + 0.0005 12,15,18,21-tetracosatetraenoic acid + 0.0005 13,16,19-docosatrienoic acid + 0.0005 7-palmitoleic acid + 0.0005 8,11-eicosadienoic acid + 0.0005 9-eicosenoic acid + 0.0005 9-heptadecylenic acid + 0.0043 adrenic acid + 0.2005 arachidonate + 0.0005 behenic acid + 0.0005 cerotic acid + 0.0005 cis-cetoleic acid + 0.0005 cis-erucic acid + 0.0005 cis-gondoic acid + 0.0131 cis-vaccenic acid + 0.0931 DHA + 0.0089 dihomo-gamma-linolenate + 0.0329 DPA + 0.0005 eicosanoate + 0.0005 elaidate + 0.0286 EPA + 0.0011 gamma-linolenate + 0.0005 henicosanoic acid + 0.0005 lauric acid + 0.0005 lignocerate + 0.0177 linoleate + 0.0035 linolenate + 0.0005 margaric acid + 0.0005 mead acid + 0.0055 myristic acid + 0.0005 nervonic acid + 0.0005 nonadecylic acid + 0.0323 oleate + 0.0174 omega-3-arachidonic acid + 0.0337 palmitate + 0.0058 palmitolate + 0.0005 pentadecylic acid + 0.0005 physeteric acid + 0.4731 stearate + 0.0025 stearidonic acid + 0.0005 tricosanoic acid + 0.0005 tridecylic acid + 0.0005 ximenic acid  (cytosol)
   Evidence: PMID 16137923 Closed in the default model.

48. RCR14172
   fatty acid-LD-PI pool → 0.0005 (10Z)-heptadecenoic acid + 0.0005 (11Z,14Z)-eicosadienoic acid + 0.0005 (11Z,14Z,17Z)-eicosatrienoic acid + 0.0005 (13Z)-eicosenoic acid + 0.0005 (13Z)-octadecenoic acid + 0.0005 (13Z,16Z)-docosadienoic acid + 0.0124 (4Z,7Z,10Z,13Z,16Z)-DPA + 0.0005 (6Z,9Z)-octadecadienoic acid + 0.0005 (6Z,9Z,12Z,15Z,18Z)-TPA + 0.0005 (6Z,9Z,12Z,15Z,18Z,21Z)-THA + 0.0005 (7Z)-octadecenoic acid + 0.0005 (7Z)-tetradecenoic acid + 0.0005 (9E)-tetradecenoic acid + 0.0005 (9Z,12Z,15Z,18Z)-TTA + 0.0005 (9Z,12Z,15Z,18Z,21Z)-TPA + 0.0005 10,13,16,19-docosatetraenoic acid + 0.0005 10,13,16-docosatriynoic acid + 0.0005 12,15,18,21-tetracosatetraenoic acid + 0.0005 13,16,19-docosatrienoic acid + 0.0005 7-palmitoleic acid + 0.0005 8,11-eicosadienoic acid + 0.0005 9-eicosenoic acid + 0.0005 9-heptadecylenic acid + 0.0031 adrenic acid + 0.2118 arachidonate + 0.0005 behenic acid + 0.0005 cerotic acid + 0.0005 cis-cetoleic acid + 0.0005 cis-erucic acid + 0.0005 cis-gondoic acid + 0.0266 cis-vaccenic acid + 0.0269 DHA + 0.0228 dihomo-gamma-linolenate + 0.0101 DPA + 0.0005 eicosanoate + 0.0005 elaidate + 0.0043 EPA + 0.0012 gamma-linolenate + 0.0005 henicosanoic acid + 0.0005 lauric acid + 0.0005 lignocerate + 0.0678 linoleate + 0.0019 linolenate + 0.0005 margaric acid + 0.0005 mead acid + 0.0056 myristic acid + 0.0005 nervonic acid + 0.0005 nonadecylic acid + 0.136 oleate + 0.0179 omega-3-arachidonic acid + 0.0678 palmitate + 0.0053 palmitolate + 0.0005 pentadecylic acid + 0.0005 physeteric acid + 0.3553 stearate + 0.0027 stearidonic acid + 0.0005 tricosanoic acid + 0.0005 tridecylic acid + 0.0005 ximenic acid  (cytosol)
   Evidence: PMID 16137923 Closed in the default model.

49. RCR14178
   fatty acid-LD-PC pool → 0.0005 (10Z)-heptadecenoic acid + 0.0005 (11Z,14Z)-eicosadienoic acid + 0.0005 (11Z,14Z,17Z)-eicosatrienoic acid + 0.0005 (13Z)-eicosenoic acid + 0.0005 (13Z)-octadecenoic acid + 0.0005 (13Z,16Z)-docosadienoic acid + 0.0039 (4Z,7Z,10Z,13Z,16Z)-DPA + 0.0005 (6Z,9Z)-octadecadienoic acid + 0.0005 (6Z,9Z,12Z,15Z,18Z)-TPA + 0.0005 (6Z,9Z,12Z,15Z,18Z,21Z)-THA + 0.0005 (7Z)-octadecenoic acid + 0.0005 (7Z)-tetradecenoic acid + 0.0005 (9E)-tetradecenoic acid + 0.0005 (9Z,12Z,15Z,18Z)-TTA + 0.0005 (9Z,12Z,15Z,18Z,21Z)-TPA + 0.0005 10,13,16,19-docosatetraenoic acid + 0.0005 10,13,16-docosatriynoic acid + 0.0005 12,15,18,21-tetracosatetraenoic acid + 0.0005 13,16,19-docosatrienoic acid + 0.0005 7-palmitoleic acid + 0.0005 8,11-eicosadienoic acid + 0.0005 9-eicosenoic acid + 0.0005 9-heptadecylenic acid + 0.0011 adrenic acid + 0.0709 arachidonate + 0.0005 behenic acid + 0.0005 cerotic acid + 0.0005 cis-cetoleic acid + 0.0005 cis-erucic acid + 0.0005 cis-gondoic acid + 0.0271 cis-vaccenic acid + 0.0252 DHA + 0.0228 dihomo-gamma-linolenate + 0.0056 DPA + 0.0005 eicosanoate + 0.0005 elaidate + 0.0109 EPA + 0.0036 gamma-linolenate + 0.0005 henicosanoic acid + 0.0005 lauric acid + 0.0005 lignocerate + 0.2479 linoleate + 0.0047 linolenate + 0.0005 margaric acid + 0.0005 mead acid + 0.0054 myristic acid + 0.0005 nervonic acid + 0.0005 nonadecylic acid + 0.1143 oleate + 0.0178 omega-3-arachidonic acid + 0.2781 palmitate + 0.0105 palmitolate + 0.0005 pentadecylic acid + 0.0005 physeteric acid + 0.1271 stearate + 0.0026 stearidonic acid + 0.0005 tricosanoic acid + 0.0005 tridecylic acid + 0.0005 ximenic acid  (endoplasmic reticulum)
   Evidence: PMID 16137923 Closed in the default model.

50. RCR14453
   1827 ATP + 13 glycyl-tRNA(gly) + 2436 H2O + 63 L-alanyl-tRNA(ala) + 27 L-arginyl-tRNA(arg) + 17 L-asparaginyl-tRNA(asn) + 36 L-aspartyl-tRNA(asp) + 35 L-cysteinyl-tRNA(cys) + 20 L-glutaminyl-tRNA(gln) + 62 L-glutamyl-tRNA(glu) + 16 L-histidyl-tRNA(his) + 9 L-isoleucyl-tRNA(ile) + 64 L-leucyl-tRNA(leu) + 60 L-lysyl-tRNA(lys) + 7 L-methionyl-tRNA(met) + 35 L-phenylalanyl-tRNA(phe) + 24 L-prolyl-tRNA(pro) + 28 L-seryl-tRNA(ser) + 29 L-threonyl-tRNA(thr) + 2 L-tryptophanyl-tRNA(trp) + 19 L-tyrosyl-tRNA(tyr) + 43 L-valyl-tRNA(val) → 1827 ADP + albumin + 1827 Pi + 63 tRNA(ala) + 27 tRNA(arg) + 17 tRNA(asn) + 36 tRNA(asp) + 35 tRNA(cys) + 20 tRNA(gln) + 62 tRNA(glu) + 13 tRNA(gly) + 16 tRNA(his) + 9 tRNA(ile) + 64 tRNA(leu) + 60 tRNA(lys) + 7 tRNA(met) + 35 tRNA(phe) + 24 tRNA(pro) + 28 tRNA(ser) + 29 tRNA(thr) + 2 tRNA(trp) + 19 tRNA(tyr) + 43 tRNA(val)  (cytosol)
   Genes: unknown gene Closed in the default model.